One subsystem of AGORA2 Acinetobacter baumannii AB 1582 8, a genome-scale metabolic model of Acinetobacter baumannii AB 1582 8, version 2.01: 9 reactions and 14 genes.

- 5-Carboxymethyl-2-hydroxymuconate <-> 5-Carboxy-2-oxohept-3-enedioate in the cytosol. 5 carboxymethyl 2 hydroxymuconate delta isomerase (EC 5.3.3.10), encoded by B741_RS0107105.
- L-Arogenate + Nicotinamide adenine dinucleotide <-> Carbon dioxide + Nicotinamide adenine dinucleotide - reduced + L-tyrosine in the cytosol. Arogenate dehydrogenase (NAD+) (EC 1.3.1.43), encoded by 1221245.3.2101_23_6.peg.
- 2-Oxoglutarate + L-tyrosine <-> 3-(4-hydroxyphenyl)pyruvate + L-glutamate in the cytosol. Tyrosine Transaminase (EC 2.6.1.1, 2.6.1.5, 2.6.1.57, 2.6.1.9), encoded by 1221245.3.1951_16.peg or 1221245.3.2121_21.peg or 1221245.3.2662_20.peg or 1221245.3.276_21.peg or 1221245.3.2782_21.peg or 1221245.3.2797_21.peg or 1221245.3.2859_21.peg or 1221245.3.3769_21.peg or 1221245.3.3824_21.peg.
- 3-(4-hydroxyphenyl)pyruvate + O2 -> Carbon dioxide + homogentisate in the cytosol. 4-Hydroxyphenylpyruvate:Oxygen Oxidoreductase (EC 1.13.11.27), encoded by B741_RS0112020.
- 3-(4-hydroxyphenyl)pyruvate + Coenzyme A + Oxidized ferredoxin + proton <-> Carbon dioxide + Reduced ferredoxin + 4-Hydroxyphenylacetyl-CoA in the cytosol. indolepyruvate ferredoxin oxidoreductase (hydroxyphenylpyvurate) (EC 1.2.7.8), no gene assigned.
- 4-hydroxyphenylacetate + ATP + Coenzyme A <-> AMP + 4-Hydroxyphenylacetyl-CoA + Diphosphate in the cytosol. phenylacetate-CoA ligase (hydroxyphenylacetate) (EC 6.2.1.-), no gene assigned.
- Nicotinamide adenine dinucleotide + Prephenate -> 3-(4-hydroxyphenyl)pyruvate + Carbon dioxide + Nicotinamide adenine dinucleotide - reduced in the cytosol. prephenate dehydrogenase (EC 1.3.1.12), encoded by 1221245.3.2101_23_6.peg.
- Nicotinamide adenine dinucleotide phosphate + Prephenate -> 3-(4-hydroxyphenyl)pyruvate + Carbon dioxide + Nicotinamide adenine dinucleotide phosphate - reduced in the cytosol. PrephenateNADP+ oxidoreductase(decarboxylating) (EC 1.3.1.13), encoded by B741_RS0111290.
- Water + O2 + Tyramine -> (4-hydroxyphenyl)acetaldehyde + Hydrogen peroxide + Ammonium in the cytosol. Tyramine:Oxygen Oxidoreductase (Deaminating) (Flavin-Containing) (Cytosol) (EC 1.4.3.21, 1.4.3.4, 1.4.9.2, 1.4.99.4), encoded by B741_RS0108845.

Subsystem: Tyrosine metabolism